AGORA2 Enterococcus faecalis 79 3: Ubiquinone and other terpenoid-quinone biosynthesis
Organism: Enterococcus faecalis 79 3
24 reactions and 10 genes.

- chorismate -> 4-hydroxybenzoate + Pyruvate in the cytosol. Chorismate pyruvate lyase (EC 4.1.3.40), no gene assigned. MetaNetX MNXR1161.
- 4-hydroxybenzoate + all-trans-Octaprenyl diphosphate -> 3-Octaprenyl-4-hydroxybenzoate + Diphosphate in the cytosol. Hydroxybenzoate octaprenyltransferase (EC 2.5.1.39), no gene assigned. MetaNetX MNXR55621.
- 3-Octaprenyl-4-hydroxybenzoate + H+ -> 2-Octaprenylphenol + CO2 in the cytosol. Octaprenyl-hydroxybenzoate decarboxylase (EC 4.1.1.-), no gene assigned. MetaNetX MNXR3978.
- 2-Octaprenylphenol + 2 ATP + 3 H2O + NAD+ -> 2-Octaprenyl-6-hydroxyphenol + 2 ADP + 3 H+ + NADH + 2 phosphate in the cytosol. 2-Octaprenylphenol hydroxylase (anaerobic), no gene assigned. MetaNetX MNXR3981.
- 2-Octaprenyl-6-hydroxyphenol + S-Adenosyl-L-methionine -> 2-Octaprenyl-6-methoxyphenol + S-Adenosyl-L-homocysteine + H+ in the cytosol. 2-octaprenyl-6-hydroxyphenol methylase (EC 2.1.1.222, 2.1.1.64), no gene assigned. MetaNetX MNXR3953.
- 2-Octaprenyl-6-methoxyphenol + 2 ATP + 3 H2O + NAD+ -> 2-Octaprenyl-6-methoxy-1,4-benzoquinol + 2 ADP + 3 H+ + NADH + 2 phosphate in the cytosol. 2-octaprenyl-6-methoxyphenol hydroxylase (anaerobic) (EC 1.14.13.-), no gene assigned.
- 2-Octaprenyl-6-methoxy-1,4-benzoquinol + S-Adenosyl-L-methionine -> 2-Octaprenyl-3-methyl-6-methoxy- 1,4-benzoquinol + S-Adenosyl-L-homocysteine + H+ in the cytosol. 2-Octaprenyl-6-methoxy-benzoquinol methylase (EC 2.1.1.201), no gene assigned. MetaNetX MNXR69584.
- 2-Octaprenyl-3-methyl-6-methoxy- 1,4-benzoquinol + 2 ATP + 3 H2O + NAD+ -> 2-Octaprenyl-3-methyl-5-hydroxy-6-methoxy-1,4-benzoquinol + 2 ADP + 3 H+ + NADH + 2 phosphate in the cytosol. 2-Octaprenyl-3-methyl-6-methoxy-1,4-benzoquinol hydroxylase (anaerobic) (EC 1.14.13.-), no gene assigned. MetaNetX MNXR69587.
- 2-Octaprenyl-3-methyl-5-hydroxy-6-methoxy-1,4-benzoquinol + S-Adenosyl-L-methionine -> S-Adenosyl-L-homocysteine + H+ + Ubiquinol-8 in the cytosol. 3-Dimethylubiquinonol 3-methyltransferase (EC 2.1.1.64), no gene assigned. MetaNetX MNXR1632.
- S-Adenosyl-L-homocysteine + Menaquinol 7 + NADP+ -> 2-Demethylmenaquinone 7 + S-Adenosyl-L-methionine + NADPH in the cytosol. S-adenosylmethione,2-demthylmenaquinone methyltransferase (menaquinone 7), no gene assigned. MetaNetX MNXR93929.
- 2-Demethylmenaquinone 7 + CO2 + NADH + Diphosphate -> 1,4-Dihydroxy-2-naphthoate + all-trans-Heptaprenyl diphosphate + NAD+ in the cytosol. 1,4-dihydroxy-2-naphthoate polyprenyltransferase (EC 2.5.1.74), no gene assigned. MetaNetX MNXR79883.
- 1,4-Dihydroxy-2-naphthoate + all-trans-Octaprenyl diphosphate -> 2-Demethylmenaquinone 8 + CO2 + H+ + Diphosphate in the cytosol. 1,4-dihydroxy-2-naphthoate octaprenyltransferase, encoded by 1169283.3.609.peg or 1169283.3.2370.peg.
- 2-Demethylmenaquinone 8 + S-Adenosyl-L-methionine <-> S-Adenosyl-L-homocysteine + H+ + Menaquinone 8 in the cytosol. S-adenosylmethione:2-demthylmenaquinone methyltransferase (menaquinone 8), no gene assigned. MetaNetX MNXR68360.
- 1,4-Dihydroxy-2-naphthoate + H+ + all-trans-Octaprenyl diphosphate -> 2-Demethylmenaquinol 8 + CO2 + Diphosphate in the cytosol. 1,4-dihydroxy-2-naphthoate octaprenyltransferase (EC 2.5.1.74), no gene assigned. MetaNetX MNXR55224.
- 2-Demethylmenaquinol 8 + S-Adenosyl-L-methionine -> S-Adenosyl-L-homocysteine + H+ + Menaquinol 8 in the cytosol. S-adenosylmethione:2-demthylmenaquinole methyltransferase (menaquinone 8) (EC 2.1.1.163), no gene assigned. MetaNetX MNXR710.
- 2-Oxoglutarate + H+ + Isochorismate <-> 2-Succinyl-6-hydroxy-2,4-cyclohexadiene-1-carboxylate + CO2 + Pyruvate in the cytosol. 2 succinyl 6 hydroxy 2 4 cyclohexadiene 1 carboxylate synthase (EC 4.2.99.20, 2.2.1.9), no gene assigned. MetaNetX MNXR27537.
- 2-Succinyl-6-hydroxy-2,4-cyclohexadiene-1-carboxylate -> H2O + o-Succinylbenzoate in the cytosol. O-succinylbenzoate-CoA synthase (EC 4.2.1.-), encoded by 1169283.3.457.peg. MetaNetX MNXR4945.
- ATP + CoA + o-Succinylbenzoate -> AMP + Diphosphate + O-Succinylbenzoyl-CoA in the cytosol. o-succinylbenzoate-CoA ligase (EC 6.2.1.26), encoded by 1169283.3.453.peg. MetaNetX MNXR4944.
- H+ + O-Succinylbenzoyl-CoA -> 1,4-Dihydroxy-2-naphthoyl-CoA + H2O in the cytosol. 1,4-dihydroxy-2-naphthoyl-CoA synthase, encoded by WM7_RS06635.
- 1,4-Dihydroxy-2-naphthoyl-CoA + H2O -> CoA + 1,4-Dihydroxy-2-naphthoate + H+ in the cytosol. 1,4-dihydroxy-2-naphthoyl-CoA hydrolase, encoded by 1169283.3.451.peg.
- O-Succinylbenzoyl-CoA -> CoA + 1,4-Dihydroxy-2-naphthoate in the cytosol. naphthoate synthase (EC 4.1.3.36), encoded by 1169283.3.452.peg. MetaNetX MNXR3857.
- chorismate <-> Isochorismate in the cytosol. isochorismate synthase (EC 5.4.99.6), encoded by 1169283.3.454.peg. MetaNetX MNXR3070.
- 2-Oxoglutarate + H+ + Isochorismate -> 2-Succinyl-5-enolpyruvyl-6-hydroxy-3-cyclohexene-1-carboxylate + CO2 in the cytosol. 2-succinyl-5-enolpyruvyl-6-hydroxy-3-cyclohexene-1-carboxylic-acid synthase (EC 2.2.1.9), encoded by 1169283.3.455.peg. MetaNetX MNXR57284.
- 2-Succinyl-5-enolpyruvyl-6-hydroxy-3-cyclohexene-1-carboxylate -> 2-Succinyl-6-hydroxy-2,4-cyclohexadiene-1-carboxylate + Pyruvate in the cytosol. 2-succinyl-6-hydroxy-2,4-cyclohexadiene-1-carboxylate synthase (EC 4.2.99.20), encoded by 1169283.3.456.peg. MetaNetX MNXR57288.

Genes: 1169283.3.609.peg, 1169283.3.2370.peg, WM7_RS06635, 1169283.3.454.peg, 1169283.3.451.peg, 1169283.3.452.peg, 1169283.3.455.peg, 1169283.3.456.peg, 1169283.3.453.peg, 1169283.3.457.peg